Phosphatidylcholine Biosynthesis PC(18:1(11Z)/24:1(15Z)) (SMP0014418, PW015289)

Organism: Homo sapiens
Category: Metabolite Pathway / Metabolic

Reactions and transport
1. Ethanolamine + Adenosine triphosphate => Adenosine diphosphate + Hydrogen Ion + O-Phosphoethanolamine; enzyme: Choline kinase alpha (CHKA); EC 2.7.1.82
2. Cytidine triphosphate + O-Phosphoethanolamine => CDP-Ethanolamine + Pyrophosphate; enzyme: Ethanolamine-phosphate cytidylyltransferase (PCYT2); EC 2.7.7.14
3. CDP-Ethanolamine + DG(18:1(11Z)/24:1(15Z)/0:0) => Cytidine monophosphate + PE(18:1(11Z)/24:1(15Z)); enzyme: Choline/ethanolaminephosphotransferase 1 (CEPT1)
4. PE(18:1(11Z)/24:1(15Z)) + S-Adenosylmethionine => S-Adenosylhomocysteine + PE-NMe(18:1(11Z)/24:1(15Z)); enzyme: Phosphatidylethanolamine N-methyltransferase (PEMT)
5. PE-NMe(18:1(11Z)/24:1(15Z)) + S-Adenosylmethionine => PE-NMe2(18:1(11Z)/24:1(15Z)) + S-Adenosylhomocysteine; enzyme: Phosphatidylethanolamine N-methyltransferase (PEMT); EC 2.1.1.71
6. PE-NMe2(18:1(11Z)/24:1(15Z)) + S-Adenosylmethionine => S-Adenosylhomocysteine + PC(18:1(11Z)/24:1(15Z)); enzyme: Phosphatidylethanolamine N-methyltransferase (PEMT); EC 2.1.1.71
7. Choline + Adenosine triphosphate => Adenosine diphosphate + Phosphorylcholine; enzyme: Choline kinase alpha (CHKA)
8. Cytidine triphosphate + Phosphorylcholine => CDP-Choline + Pyrophosphate; enzyme: Choline-phosphate cytidylyltransferase A (PCYT1A); EC 2.7.7.15
9. CDP-Choline + DG(18:1(11Z)/24:1(15Z)/0:0) => Cytidine monophosphate + Hydrogen Ion + PC(18:1(11Z)/24:1(15Z)); enzyme: Choline/ethanolaminephosphotransferase 1 (CEPT1)
10. PS(18:1(11Z)/24:1(15Z)) => Carbon dioxide + PE(18:1(11Z)/24:1(15Z)); enzyme: Phosphatidylserine decarboxylase proenzyme (PISD)

Proteins
Phosphatidylethanolamine N-methyltransferase (PEMT, Q9UBM1); Phosphatidylserine decarboxylase proenzyme (PISD, Q9UG56); Ethanolamine-phosphate cytidylyltransferase (PCYT2, Q99447); Choline/ethanolaminephosphotransferase 1 (CEPT1, Q9Y6K0); Choline kinase alpha (CHKA, P35790); Choline-phosphate cytidylyltransferase A (PCYT1A, P49585)

Metabolites
Adenosine diphosphate; Adenosine triphosphate; CDP-Choline; CDP-Ethanolamine; Carbon dioxide; Choline; Cytidine monophosphate; Cytidine triphosphate; DG(18:1(11Z)/24:1(15Z)/0:0); Ethanolamine; Hydrogen Ion; O-Phosphoethanolamine; PC(18:1(11Z)/24:1(15Z)); PE(18:1(11Z)/24:1(15Z)); PE-NMe(18:1(11Z)/24:1(15Z)); PE-NMe2(18:1(11Z)/24:1(15Z)); PS(18:1(11Z)/24:1(15Z)); Phosphorylcholine; Pyrophosphate; S-Adenosylhomocysteine; S-Adenosylmethionine

Description
Phosphatidylcholines (PC) are a class of phospholipids that incorporate a phosphocholine headgroup into a diacylglycerol backbone. They are the most abundant phospholipid in eukaryotic cell membranes and has both structural and signalling roles. In eukaryotes, there exist two phosphatidylcholine biosynthesis pathways: the Kennedy pathway and the methylation pathway. The Kennedy pathway begins with the direct phosphorylation of free choline into phosphocholine followed by conversion into CDP-choline and subsequently phosphatidylcholine. It is the major synthesis route in animals. The methylation pathway involves the 3 successive methylations of phosphatidylethanolamine to form phosphatidylcholine. The first reaction of the Kennedy pathway involves the cytosol-localized enzyme choline/ethanolamine kinase catalyzing the conversion of choline into phosphocholine. Second, choline-phosphate cytidylyltransferase, localized to the endoplasmic reticulum membrane, catalyzes the conversion of phosphocholine to CDP-choline. Last, choline/ethanolaminephosphotransferase catalyzes phosphatidylcholine biosynthesis from CDP-choline. It requires either magnesium or manganese ions as cofactors. A parallel Kennedy pathway forms phosphatidylethanolamine from ethanolamine - the only difference being a different enzyme, ethanolamine-phosphate cytidylyltransferase, catalyzing the second step. Phosphatidylethanolamine is also synthesized from phosphatidylserine in the mitochondrial membrane by phosphatidylserine decarboxylase. Phosphatidylethanolamine funnels into the methylation pathway in which phosphatidylethanolamine N-methyltransferase (PEMT) then catalyzes three sequential N-methylation steps to convert phosphatidylethanolamine to phosphatidylcholine. PEMT uses S-adenosyl-L-methionine as a methyl donor.

References
PMID 19915674, PMID 22791820, PMID 10893425, PMID 24387990, PMID 24387991, PMID 7918629, PMID 9083101, PMID 14702039